Arginine and proline metabolism in Lactobacillus casei ATCC 334
Subsystem of AGORA2 Lactobacillus casei ATCC 334, a genome-scale metabolic model of Lactobacillus casei ATCC 334, version 2.01. It holds 9 reactions and 9 genes.
Reactions are grouped by the subsystem they have in other AGORA2 strains.

1. 5-deoxyadenosine nuclosidase
   5-Deoxyadenosine + H2O -> 5-deoxyribose + Adenine  (cytoplasm)

2. L-Erythro-4-Hydroxyglutamate:2-Oxoglutarate Aminotransferase, EC 2.6.1.1
   2-Oxoglutarate + erythro-4-hydroxy-L-glutamate(1-) -> 4-hydroxy-2-oxoglutarate(2-) + L-glutamate  (cytoplasm)
   Genes: 321967.8.peg.1448

3. 2-dehydro-3-deoxy-phosphogluconate aldolase, EC 4.1.2.14
   4-hydroxy-2-oxoglutarate(2-) <-> glyoxylate + Pyruvate  (cytoplasm)
   Genes: (321967.8.peg.2597 and 321967.8.peg.2639) or (321967.8.peg.2597 and 321967.8.peg.74) or (321967.8.peg.2639 and 321967.8.peg.74) or 321967.8.peg.74

4. glutamate 5-kinase, EC 2.7.2.11
   ATP + L-glutamate -> ADP + L-Glutamate 5-phosphate  (cytoplasm)
   Genes: 321967.11.peg.2319

5. Glutamate-5-semialdehyde dehydrogenase, reversible, EC 1.2.1.41
   L-Glutamate 5-phosphate + H+ + NADPH <-> L-Glutamate 5-semialdehyde + NADP+ + phosphate  (cytoplasm)
   Genes: 321967.8.peg.2303

6. methylthioadenosine nucleosidase, EC 3.2.2.16
   5-Methylthioadenosine + H2O -> 5-Methylthio-D-ribose + Adenine  (cytoplasm)
   Genes: 321967.8.peg.1245

7. ornithine cyclodeaminase, EC 4.3.1.12
   Ornithine -> Ammonium + L-proline  (cytoplasm)
   Genes: 321967.8.peg.340

8. L-ProlineNADP+ 5-oxidoreductase, EC 1.5.1.2
   NADP+ + L-proline <-> 1-Pyrroline-5-carboxylate + 2 H+ + NADPH  (cytoplasm)
   Genes: 321967.8.peg.1775

9. L-ProlineNAD+ 5-Oxidoreductase, EC 1.5.1.2, 1.5.99.8
   NAD+ + L-proline -> 1-Pyrroline-5-carboxylate + 2 H+ + NADH  (cytoplasm)
   Genes: 321967.8.peg.1775

Genes: 321967.8.peg.2597, 321967.8.peg.2639, 321967.8.peg.74, 321967.8.peg.1448, 321967.8.peg.2303, 321967.11.peg.2319, 321967.8.peg.1245, 321967.8.peg.340, 321967.8.peg.1775